One subsystem of Gut microbiome atlas model msp_0178, a genome-scale metabolic model of Ruminococcus sp. A254.MGS-254 & CAG:254 (metagenomic species pangenome msp_0178): 3 reactions.
The model file names no subsystems; reactions are grouped by the subsystem or pathway that their identifiers have in BiGG, VMH, KEGG or MetaCyc, so a group may be only a fragment of its pathway.

1. Phosphoenolpyruvate 2,3-phosphonomutase, EC 5.4.2.9
   Phosphoenolpyruvate => H+ + 3-Phosphonopyruvate  (cytosol)

2. (2-Aminoethyl)phosphonate:pyruvate aminotransferase, EC 2.6.1.37
   Pyruvate + Ciliatine <=> L-Alanine + Phosphonoacetaldehyde  (cytosol)

3. acetyl-CoA:demethylphosphinothricin N-acetyltransferase, EC 2.3.1.-, 2.3.1.183
   Acetyl-CoA + Demethylphosphinothricin <=> CoA + N-Adpt  (cytosol)

Subsystem: Phosphonate and phosphinate metabolism